De Novo Triacylglycerol Biosynthesis TG(18:2(9Z,12Z)/18:4(6Z,9Z,12Z,15Z)/20:2(11Z,14Z)) (SMP0090714, PW091734)

Organism: Rattus norvegicus
Category: Metabolic

Summary
A triglyceride (TG, triacylglycerol, TAG, or triacylglyceride) is an ester derived from glycerol and three fatty acids. Triglycerides are the main constituents of body fat in humans and other animals, as well as vegetable fat. They are also present in the blood to enable the bidirectional transference of adipose fat and blood glucose from the liver, and are a major component of human skin oils (Wikipedia). De novo biosynthesis of triglycerides is also known as the phosphatidic acid pathway, and it is mainly associated with the liver and adipose tissue. All membrane-localized enzymes are coloured dark green in the image. First, dihydroxyacetone phosphate (or glycerone phosphate) from glycolysis is used by the cytosolic enzyme glycerol-3-phosphate dehydrogenase [NAD(+)] to synthesize sn-glycerol 3-phosphate. Second, the mitochondrial outer membrane enzyme glycerol-3-phosphate acyltransferase esterifies an acyl-group to the sn-1 position of sn-glycerol 3-phosphate to form 1-acyl-sn-glycerol 3-phosphate (lysophosphatidic acid or LPA). The next three steps are localized to the endoplasmic reticulum membrane. The enzyme 1-acyl-sn-glycerol-3-phosphate acyltransferase converts LPA into phosphatidic acid (1,2-diacyl-sn-glycerol 3-phosphate) by esterifying an acyl-group to the sn-2 position of the glycerol backbone. Next, magnesium-dependent phosphatidate phosphatase catalyzes the conversion of phosphatidic acid into diacylglycerol. Last, the enzyme diacylglycerol O-acyltransferase synthesizes triacylglycerol from diacylglycerol and a fatty acyl-CoA.

Reactions and transport
1. NADH + Dihydroxyacetone phosphate + Hydrogen Ion => NAD + Glycerol 3-phosphate; enzyme: Glycerol-3-phosphate dehydrogenase [NAD(+)], cytoplasmic (Gpd1l)
2. Linoleoyl-CoA + Glycerol 3-phosphate => Coenzyme A + LPA(18:2(9Z,12Z)/0:0); enzyme: Glycerol-3-phosphate acyltransferase 2, mitochondrial (Gpat2)
3. Transport: LPA(18:2(9Z,12Z)/0:0) [Mitochondrial Outer Membrane] => LPA(18:2(9Z,12Z)/0:0) [Endoplasmic Reticulum Membrane]
4. LPA(18:2(9Z,12Z)/0:0) + Stearidonoyl-CoA => Coenzyme A + PA(18:2(9Z,12Z)/18:4(6Z,9Z,12Z,15Z)); enzyme: 1-acylglycerol-3-phosphate O-acyltransferase 1
5. Water + PA(18:2(9Z,12Z)/18:4(6Z,9Z,12Z,15Z)) => DG(18:2(9Z,12Z)/18:4(6Z,9Z,12Z,15Z)/0:0) + Phosphate; enzyme: Lipin 2
6. DG(18:2(9Z,12Z)/18:4(6Z,9Z,12Z,15Z)/0:0) + Eicosadienoyl-CoA => Coenzyme A + TG(18:2(9Z,12Z)/18:4(6Z,9Z,12Z,15Z)/20:2(11Z,14Z)); enzyme: Diacylglycerol O-acyltransferase (Dgat1)

Linked pathways
Glycolysis via Dihydroxyacetone phosphate

Proteins
Glycerol-3-phosphate dehydrogenase [NAD(+)] (Gpd1l, D3ZAP9); Glycerol-3-phosphate acyltransferase 2, mitochondrial (Gpat2, D3ZI76); 1-acylglycerol-3-phosphate O-acyltransferase 1; Lipin 2; Diacylglycerol O-acyltransferase 1 (Dgat1, Q9ERM3)

Metabolites
Coenzyme A; DG(18:2(9Z,12Z)/18:4(6Z,9Z,12Z,15Z)/0:0); Dihydroxyacetone phosphate; Eicosadienoyl-CoA; Glycerol 3-phosphate; Hydrogen Ion; LPA(18:2(9Z,12Z)/0:0); Linoleoyl-CoA; NAD; NADH; PA(18:2(9Z,12Z)/18:4(6Z,9Z,12Z,15Z)); Phosphate; Stearidonoyl-CoA; TG(18:2(9Z,12Z)/18:4(6Z,9Z,12Z,15Z)/20:2(11Z,14Z)); Water